AGORA2 Escherichia coli chi7122, a genome-scale metabolic model of Escherichia coli chi7122: subsystems with one or two reactions

Zeatin biosynthesis
1. 2-Isopentenyl-diphosphate:ATP delta2-isopentenyltransferase (2IPDPIPT)
   ATP + Dimethylallyl diphosphate + H+ ⇌ Isopentenyladenosine-5-triphosphate + Diphosphate  (cytosol)
   Genes: BN16_RS06040 or WP_000764731.1
2. 2-Isopentenyl-diphosphate:ADP delta2-isopentenyltransferase (IPDPIPT)
   ADP + Dimethylallyl diphosphate + H+ ⇌ Isopnetenyladenosine-5-diphosphate + Diphosphate  (cytosol)
   Genes: BN16_RS06040 or WP_000764731.1

Toluene degradation
1. (3S)-3-Hydroxyacyl-CoA:NAD+ oxidoreductase (3HACOAOR)
   (Hydroxymethylphenyl)succinyl-CoA + NAD+ ⇌ Benzoylsuccinyl-CoA + H+ + NADH  (cytosol)
   Genes: BN16_RS10270 or BN16_RS02905
2. 4-Carboxymethyl-4-methylbut-2-en-1,4-olide methylmutase (CMMBMM)
   4-Methylmuconolactone ⇌ 3-Methylmuconolactone  (cytosol)
   Genes: WP_001295318.1

Carbon fixation pathways in prokaryotes
1. 3-Hydroxypropionyl-CoA hydro-lyase (3HPCOAHL)
   3-hydroxypropanoyl-CoA(4-) ⇌ H2O + acryloyl-CoA(4-)  (cytosol)
   Genes: (BN16_RS10270 or BN16_RS02905) or (BN16_RS12580 or WP_001069467.1)

Glycine, serine and threonine metabolism
1. 2-Aminobut-2-enoate aminohydrolase (spontaneous) (ABAH)
   2-Aminobut-2-enoate + H2O ⇌ 2-Oxobutanoate + Ammonium  (cytosol)
   Genes: BN16_RS12270

Atrazine degradation
1. biuret amidohydrolase (BUAMDH)
   Biuret + H2O ⇌ Allophanate + Ammonium  (cytosol)
   Genes: WP_000114984.1 or BN16_RS05585
2. Biuret amidohydrolase (BURTADH)
   Biuret + H2O + H+ ⇌ CO2 + Ammonium + Urea  (cytosol)
   Genes: WP_000114984.1 or BN16_RS05585

Transport, extracellular
1. Benzamide diffusion extracellular to periplasm (BZAMtex)
   Benzamide [extracellular space] ⇌ Benzamide [periplasm]

C5-branched dibasic acid metabolism
1. (3S)-citryl-CoA oxaloacetate-lyase (acetyl-CoA-forming) (CCOAOAAL)
   (3S)-Citryl-CoA ⇌ Acetyl-CoA + H+ + Oxaloacetate  (cytosol)
   Genes: WP_000478703.1 or BN16_RS15935

Oxidative phosphorylation
1. Cytochrome c peroxidase (CCP), EC 1.11.1.5
   2 Ferrocytochrome C + Hydrogen peroxide + 2 H+ → 2 Ferricytochrome c + 2 H2O  (cytosol)
   Genes: WP_000784821.1
2. Inorganic Diphosphatase (PPA), EC 3.6.1.1
   H2O + Diphosphate → H+ + 2 phosphate  (cytosol)
   Genes: (BN16_RS00970 or WP_000055072.1) or WP_000917130.1

Steroid metabolism
1. 3alpha,7alpha,24-trihydroxy-5beta-cholestanoyl-CoA oxidoreductase (NAD) (CE5166OR)
   25(S)-trihydroxycoprostanoyl-CoA + NAD+ ⇌ 3a,7a-Dihydroxy-5b-24-oxocholestanoyl-CoA + H+ + NADH  (cytosol)
   Genes: BN16_RS02905 or BN16_RS10270
2. 11-Deoxycorticosterone ketol-isomerase (DOCTNKI)
   11-deoxycorticosterone ⇌ 20-Hydroxy-3-oxopregn-4-en-21-al  (cytosol)
   Genes: BN16_RS07995 or WP_000724150.1

Biosynthesis of siderophore group nonribosomal peptides
1. isochorismatase (ICHORT), EC 3.3.2.1
   H2O + Isochorismate → 2,3-Dihydro-2,3-dihydroxybenzoate + Pyruvate  (cytosol)
   Genes: BN16_RS18700 or WP_001007142.1
2. 2,3-dihydro-2,3-dihydroxybenzoate dehydrogenase (DHBD), EC 1.3.1.28
   2,3-Dihydro-2,3-dihydroxybenzoate + NAD+ ⇌ 2,3-Dihydroxybenzoate + H+ + NADH  (cytosol)
   Genes: BN16_RS18695

Polyketide sugar unit biosynthesis
1. CDP-4-dehydro-3,6-dideoxy-D-glucose:NAD+ 3-oxydoreductase (DHDDOGOR)
   CDP-4-dehydro-3-6-dideoxy-D-glucose + H2O + NAD+ ⇌ CDP-4-dehydro-6-deoxy-D-glucose + H+ + NADH  (cytosol)
   Genes: WP_000667031.1 or WP_000643336.1
2. CDP-4-dehydro-3,6-dideoxy-D-glucose:NADP+ 3-oxydoreductase (DHDGOR)
   CDP-4-dehydro-3-6-dideoxy-D-glucose + H2O + NADP+ ⇌ CDP-4-dehydro-6-deoxy-D-glucose + H+ + NADPH  (cytosol)
   Genes: WP_000643336.1 or WP_000667031.1

Nicotine degradation
1. 2,3-Dimethylmalate pyruvate-lyase (DMMPL)
   2,3-Dimethylmalate ⇌ Propionate + Pyruvate  (cytosol)
   Genes: WP_000639996.1

Primary amine metabolism
1. NADH:trimethylamine-N-oxide oxidoreductase, irreversible (FTMAORi)
   FAD + H2O + trimethylamine → FADH2 + H+ + Trimethylamine N-oxide  (cytosol)
   Genes: BN16_RS16400 or BN16_RS12475
2. NADH:trimethylamine-N-oxide oxidorductase, irreversible (NTMAORi)
   2 H+ + NADH + Trimethylamine N-oxide → H2O + NAD+ + trimethylamine  (cytosol)
   Genes: BN16_RS12475 or BN16_RS16400

Diterpenoid biosynthesis
1. (Gibberellin-9),2-oxoglutarate:oxygen oxidoreductase (3beta-hydroxylating) (G92OGLUOR)
   2-Oxoglutarate + Gibberellin A9 + O2 ⇌ CO2 + Gibberellin A4 + Succinate  (cytosol)
   Genes: WP_000004024.1
2. (Gibberellin-20),2-oxoglutarate:oxygen oxidoreductase (3beta-hydroxylating) (GOGOR)
   2-Oxoglutarate + Gibberellin 20 + O2 → CO2 + Gibberellin 1 + Succinate  (cytosol)
   Genes: WP_000004024.1

Heparan sulfate degradation
1. B-galactosidase (Lactulose) (GALASE_LACTL)
   H2O + Lactulose → D-Fructose + D-Galactose  (cytosol)
   Genes: 475609.3.342_12.peg

tRNA Charging
1. glutamyl-tRNA reductase (GLUTRR), EC 1.2.1.70
   L-Glutamyl-tRNA(Glu) + H+ + NADPH → L-Glutamate 1-semialdehyde + NADP+ + tRNA (Glu)  (cytosol)
   Genes: WP_001324480.1 or BN16_RS15490
2. Glutamyl-tRNA synthetase (GLUTRS), EC 6.1.1.17
   ATP + L-glutamate + tRNA (Glu) → AMP + L-Glutamyl-tRNA(Glu) + Diphosphate  (cytosol)
   Genes: BN16_RS09785

Glycosphingolipid metabolism
1. Beta-Galactosidase (HMR_0819), EC 3.2.1.23
   gibberellin A1(1-) + H2O → GA2 + D-Galactose  (cytosol)
   Genes: BN16_RS19860

Arachidonic acid metabolism
1. Glutathione Peroxidase (HMR_0960), EC 1.11.1.9
   5(S)-HPETE(1-) + 2 Reduced glutathione → 5(S)-HETE + Oxidized glutathione + H2O  (cytosol)
   Genes: BN16_RS13250 or WP_001154187.1

Bile acid synthesis
1. Propanoyl Coenzyme A C-Acyltransferase cytosolic (HMR_1710c)
   3a,7a-Dihydroxy-5b-24-oxocholestanoyl-CoA + CoA → chenodeoxycholoyl coenzyme a + Propanoyl-CoA  (cytosol)
   Genes: WP_001361018.1 or BN16_RS19870
2. Alcohol Dehydrogenase Bile Acid Biosynthesis (r0739)
   NAD+ + 5beta-cholestane-3alpha,7alpha,26-triol ⇌ H+ + NADH + 3alpha,7alpha-dihydroxy-5beta-cholestan-26-al  (cytosol)
   Genes: WP_000855625.1 or BN16_RS15360 or WP_000737352.1 or BN16_RS04120 or BN16_RS19950 or BN16_RS00770 or BN16_RS14400

Taurine and hypotaurine metabolism
1. 3-Sulfoalanine Carboxy-Lyase (LCYSTCBOXL), EC 4.1.1.15, 4.1.1.29
   L-cysteate(1-) + H+ → CO2 + Taurine  (cytosol)
   Genes: WP_001295380.1 or WP_000978647.1
2. L-arginine:taurine amidinotransferase (TAUAT)
   L-arginine + Taurine ⇌ Ornithine + Taurocyamine  (cytosol)
   Genes: BN16_RS17545 or BN16_RS09535 or BN16_RS02435 or BN16_RS21360

Histone phosphorylation
1. [Protein]-L-serine epimerase (LSERE)
   Protein serine ⇌ [Protein]-D-serine  (cytosol)
   Genes: WP_000201827.1 or BN16_RS02325
2. ATP:protein-L-histidine N(pi)-phosphotransferase (PHPT)
   ATP + Protein histidine → ADP + H+ + Protein N-pros-phosphohistidine  (cytosol)
   Genes: WP_000095707.1 or BN16_RS10485 or BN16_RS06340

Limonene and pinene degradation
1. cis-2-Methyl-5-isopropylhexa-2,5-dienal dehydrogenase (MIPHDDH)
   cis-2-Methyl-5-isopropylhexa-2,5-dienal + H2O + NAD+ ⇌ cis-2-Methyl-5-isopropylhexa-2,5-dienoic acid + 2 H+ + NADH  (cytosol)
   Genes: WP_001289163.1 or WP_000799956.1 or BN16_RS04850
2. trans-2-Methyl-5-isopropylhexa-2,5-dienal dehydrogenase (TMIPHDH)
   H2O + NAD+ + trans-2-Methyl-5-isopropylhexa-2,5-dienal ⇌ 2 H+ + NADH + trans-2-Methyl-5-isopropylhexa-2,5-dienoic acid  (cytosol)
   Genes: BN16_RS04850 or WP_000799956.1 or WP_001289163.1

Naphthalene degradation
1. Spore photoproduct lyase (EC 4.1.99.-) (NP2MSUCCS)
   2-Methylnaphthalene + Fumarate → Naphthyl-2-methyl-succinic acid  (cytosol)
   Genes: WP_001076986.1
2. Acetyl-CoA:acetoacetyl-CoA transferase, alpha subunit (EC 2.8.3.8) (SNCOAT), EC 2.8.3.-
   Naphthyl-2-methyl-succinic acid + Succinyl-CoA ⇌ Naphthyl-2-methyl-succinyl-CoA + Succinate  (cytosol)
   Genes: (BN16_RS10830 or BN16_RS13330) and (BN16_RS13330 or BN16_RS10825)

D-Arginine and D-ornithine metabolism
1. Ornithine racemase (ORNR)
   Ornithine ⇌ D-ornithinium(1+)  (cytosol)
   Genes: BN16_RS02905 or BN16_RS10270

Cyanoamino acid metabolism
1. (Z)-phenylacetaldehyde-oxime hydro-lyase (PACALDOHL)
   (Z)-Phenylacetaldehyde oxime ⇌ Benzyl cyanide + H2O  (cytosol)
   Genes: BN16_RS01825 or WP_000197840.1 or BN16_RS15590

CoA catabolism
1. (R)-Pantetheine Amidohydrolase (PNTEH), EC 3.5.1.92
   H2O + pantetheine → cysteaminium + (R)-Pantothenate  (cytosol)
   Genes: BN16_RS13080 or WP_000368506.1
2. ATP:Pantothenate 4-Phosphotransferase (r0679), EC 2.7.1.33
   N-[(R)-pantothenoyl]-L-cysteinate + ATP ⇌ N-((R)-4-Phosphopantothenoyl)-L-cysteine + ADP + H+  (cytosol)
   Genes: BN16_RS02310

Lipoate metabolism
1. RE1944 (RE1944C), EC 2.3.1.65
   ATP + Lipoate ⇌ lipoyl-AMP(1-) + Diphosphate  (cytosol)
   Genes: BN16_RS00090 or BN16_RS00095

Carbon fixation in photosynthetic organisms
1. Sedoheptulose 1,7-bisphosphate 1-phosphohydrolase (S17BPH)
   H2O + Sedoheptulose 1,7-bisphosphate → phosphate + Sedoheptulose 7-phosphate  (cytosol)
   Genes: BN16_RS11865

Isoquinoline alkaloid biosynthesis
1. S-Adenosyl-L-methionine:unsaturated-phospholipid methyltransferase (SALMMT)
   S-Adenosyl-L-methionine + Phospholipid olefinic fatty acid ⇌ S-Adenosyl-L-homocysteine + H+ + Phospholipid methylene fatty acid  (cytosol)
   Genes: BN16_RS02960
2. tetrahydropalmatine:oxygen oxidoreductase (THPOR)
   H+ + 2 O2 + Tetrahydropalmatine → 2 Hydrogen peroxide + Palmatine  (cytosol)
   Genes: WP_001295352.1

Selenoamino acid metabolism
1. Se-Adenosylselenohomocysteine Hydrolase (SEAHCYSHYD), EC 3.3.1.1
   H2O + Se-Adenosylselenohomocysteine → Adenosine + Selenohomocysteine  (cytosol)
   Genes: WP_001007142.1
2. Selenophosphate Synthase (SELNPS), EC 2.7.9.3
   ATP + H2O + Selenide → AMP + phosphate + Selenophosphate  (cytosol)
   Genes: WP_000371934.1 or WP_001297658.1